Pathway: Biosynthesis of amino acids - Comamonas kerstersii
KEGG pathway cke01230
Organism: Comamonas kerstersii (Prokaryotes > Bacteria > Betaproteobacteria > Comamonas)
Projected from a reference pathway through KEGG orthologs, so not all of it need apply to this organism.
Class: Pathway map

## Lysine biosynthesis, succinyl-DAP pathway, aspartate => lysine (module M00016, complete in this genome)
1) L-Aspartate => 4-Phospho-L-aspartate. ATP + L-Aspartate <=> ADP + 4-Phospho-L-aspartate (R00480, EC 2.7.2.4). Catalysed by aspartate kinase: B5M06_00945.
2) 4-Phospho-L-aspartate => L-Aspartate 4-semialdehyde. L-Aspartate 4-semialdehyde + Orthophosphate + NADP+ <=> 4-Phospho-L-aspartate + NADPH + H+ (R02291, EC 1.2.1.11). Catalysed by aspartate-semialdehyde dehydrogenase: B5M06_02010.
3) L-Aspartate 4-semialdehyde => (2S,4S)-4-Hydroxy-2,3,4,5-tetrahydrodipicolinate. L-Aspartate 4-semialdehyde + Pyruvate <=> (2S,4S)-4-Hydroxy-2,3,4,5-tetrahydrodipicolinate + H2O (R10147, EC 4.3.3.7). Catalysed by 4-hydroxy-tetrahydrodipicolinate synthase: B5M06_10320.
4) (2S,4S)-4-Hydroxy-2,3,4,5-tetrahydrodipicolinate => 2,3,4,5-Tetrahydrodipicolinate. 2,3,4,5-Tetrahydrodipicolinate + NAD+ + H2O <=> (2S,4S)-4-Hydroxy-2,3,4,5-tetrahydrodipicolinate + NADH + H+ (R04198, EC 1.17.1.8). Catalysed by 4-hydroxy-tetrahydrodipicolinate reductase: B5M06_06285. Alternatively: 2,3,4,5-Tetrahydrodipicolinate + NADP+ + H2O <=> (2S,4S)-4-Hydroxy-2,3,4,5-tetrahydrodipicolinate + NADPH + H+ (R04199, EC 1.17.1.8). Catalysed by 4-hydroxy-tetrahydrodipicolinate reductase: B5M06_06285.
5) 2,3,4,5-Tetrahydrodipicolinate => N-Succinyl-2-L-amino-6-oxoheptanedioate. Succinyl-CoA + 2,3,4,5-Tetrahydrodipicolinate + H2O <=> CoA + N-Succinyl-2-L-amino-6-oxoheptanedioate (R04365, EC 2.3.1.117). Catalysed by 2,3,4,5-tetrahydropyridine-2,6-dicarboxylate N-succinyltransferase: B5M06_13070.
6) N-Succinyl-2-L-amino-6-oxoheptanedioate => N-Succinyl-LL-2,6-diaminoheptanedioate. N-Succinyl-LL-2,6-diaminoheptanedioate + 2-Oxoglutarate <=> N-Succinyl-2-L-amino-6-oxoheptanedioate + L-Glutamate (R04475, EC 2.6.1.17). Catalysed by acetylornithine/N-succinyldiaminopimelate aminotransferase: B5M06_09900; N-succinyldiaminopimelate aminotransferase: B5M06_13075.
7) N-Succinyl-LL-2,6-diaminoheptanedioate => LL-2,6-Diaminoheptanedioate. N-Succinyl-LL-2,6-diaminoheptanedioate + H2O <=> Succinate + LL-2,6-Diaminoheptanedioate (R02734, EC 3.5.1.18). Catalysed by succinyl-diaminopimelate desuccinylase: B5M06_13060.
8) LL-2,6-Diaminoheptanedioate <=> meso-2,6-Diaminoheptanedioate (R02735, EC 5.1.1.7). Catalysed by diaminopimelate epimerase: B5M06_02445.
9) meso-2,6-Diaminoheptanedioate => L-Lysine. meso-2,6-Diaminoheptanedioate <=> L-Lysine + CO2 (R00451, EC 4.1.1.20). Catalysed by diaminopimelate decarboxylase: B5M06_09160.

## Histidine biosynthesis, PRPP => histidine (module M00026, complete in this genome)
1) 5-Phospho-alpha-D-ribose 1-diphosphate => 1-(5-Phospho-D-ribosyl)-ATP. 1-(5-Phospho-D-ribosyl)-ATP + Diphosphate <=> ATP + 5-Phospho-alpha-D-ribose 1-diphosphate (R01071, EC 2.4.2.17). Catalysed by ATP phosphoribosyltransferase: B5M06_07850; ATP phosphoribosyltransferase regulatory subunit: B5M06_01090.
2) 1-(5-Phospho-D-ribosyl)-ATP => Phosphoribosyl-AMP. 1-(5-Phospho-D-ribosyl)-ATP + H2O <=> Phosphoribosyl-AMP + Diphosphate (R04035, EC 3.6.1.31). Catalysed by phosphoribosyl-ATP pyrophosphohydrolase: B5M06_07905.
3) Phosphoribosyl-AMP => 5-(5-Phospho-D-ribosylaminoformimino)-1-(5-phosphoribosyl)-imidazole-4-carboxamide. Phosphoribosyl-AMP + H2O <=> 5-(5-Phospho-D-ribosylaminoformimino)-1-(5-phosphoribosyl)-imidazole-4-carboxamide (R04037, EC 3.5.4.19). Catalysed by phosphoribosyl-AMP cyclohydrolase: hisI (B5M06_07900).
4) 5-(5-Phospho-D-ribosylaminoformimino)-1-(5-phosphoribosyl)-imidazole-4-carboxamide <=> N-(5'-Phospho-D-1'-ribulosylformimino)-5-amino-1-(5''-phospho-D-ribosyl)-4-imidazolecarboxamide (R04640, EC 5.3.1.16). Catalysed by phosphoribosylformimino-5-aminoimidazole carboxamide ribotide isomerase: B5M06_07885.
5) N-(5'-Phospho-D-1'-ribulosylformimino)-5-amino-1-(5''-phospho-D-ribosyl)-4-imidazolecarboxamide => D-erythro-1-(Imidazol-4-yl)glycerol 3-phosphate. N-(5'-Phospho-D-1'-ribulosylformimino)-5-amino-1-(5''-phospho-D-ribosyl)-4-imidazolecarboxamide + L-Glutamine <=> D-erythro-1-(Imidazol-4-yl)glycerol 3-phosphate + 1-(5'-Phosphoribosyl)-5-amino-4-imidazolecarboxamide + L-Glutamate (R04558, EC 4.3.2.10). Catalysed by imidazole glycerol-phosphate synthase subunit HisF: B5M06_07895; imidazole glycerol-phosphate synthase subunit HisH: B5M06_07880.
6) D-erythro-1-(Imidazol-4-yl)glycerol 3-phosphate => 3-(Imidazol-4-yl)-2-oxopropyl phosphate. D-erythro-1-(Imidazol-4-yl)glycerol 3-phosphate <=> 3-(Imidazol-4-yl)-2-oxopropyl phosphate + H2O (R03457, EC 4.2.1.19). Catalysed by imidazoleglycerol-phosphate dehydratase: B5M06_07875.
7) 3-(Imidazol-4-yl)-2-oxopropyl phosphate => L-Histidinol phosphate. L-Histidinol phosphate + 2-Oxoglutarate <=> 3-(Imidazol-4-yl)-2-oxopropyl phosphate + L-Glutamate (R03243, EC 2.6.1.9). Catalysed by histidinol-phosphate aminotransferase: B5M06_07870, B5M06_11800.
8) L-Histidinol phosphate => L-Histidinol. L-Histidinol phosphate + H2O <=> L-Histidinol + Orthophosphate (R03013, EC 3.1.3.15). Catalysed by histidinol-phosphatase: B5M06_09940.
9) L-Histidinol => L-Histidinal. L-Histidinol + NAD+ <=> L-Histidinal + NADH + H+ (R03012, EC 1.1.1.23). Catalysed by histidinol dehydrogenase: B5M06_07855.
10) L-Histidinal => L-Histidine. L-Histidinal + H2O + NAD+ <=> L-Histidine + NADH + H+ (R01163, EC 1.1.1.23). Catalysed by histidinol dehydrogenase: B5M06_07855.

## Shikimate pathway, phosphoenolpyruvate + erythrose-4P => chorismate (module M00022, complete in this genome)
1) Phosphoenolpyruvate + D-Erythrose 4-phosphate => 2-Dehydro-3-deoxy-D-arabino-heptonate 7-phosphate. Phosphoenolpyruvate + D-Erythrose 4-phosphate + H2O <=> 2-Dehydro-3-deoxy-D-arabino-heptonate 7-phosphate + Orthophosphate (R01826, EC 2.5.1.54). Catalysed by 3-deoxy-7-phosphoheptulonate synthase: B5M06_02275, B5M06_06685.
2) 2-Dehydro-3-deoxy-D-arabino-heptonate 7-phosphate => 3-Dehydroquinate. 2-Dehydro-3-deoxy-D-arabino-heptonate 7-phosphate <=> 3-Dehydroquinate + Orthophosphate (R03083, EC 4.2.3.4). Catalysed by 3-dehydroquinate synthase: B5M06_07720.
3) 3-Dehydroquinate => 3-Dehydroshikimate. 3-Dehydroquinate <=> 3-Dehydroshikimate + H2O (R03084, EC 4.2.1.10). Catalysed by 3-dehydroquinate dehydratase II: B5M06_01050.
4) 3-Dehydroshikimate => Shikimate. Shikimate + NADP+ <=> 3-Dehydroshikimate + NADPH + H+ (R02413, EC 1.1.1.25). Catalysed by shikimate dehydrogenase: B5M06_02310.
5) Shikimate => Shikimate 3-phosphate. ATP + Shikimate <=> ADP + Shikimate 3-phosphate (R02412, EC 2.7.1.71). Catalysed by shikimate kinase: B5M06_07715.
6) Shikimate 3-phosphate => 5-O-(1-Carboxyvinyl)-3-phosphoshikimate. Phosphoenolpyruvate + Shikimate 3-phosphate <=> Orthophosphate + 5-O-(1-Carboxyvinyl)-3-phosphoshikimate (R03460, EC 2.5.1.19). Catalysed by 3-phosphoshikimate 1-carboxyvinyltransferase: B5M06_12905.
7) 5-O-(1-Carboxyvinyl)-3-phosphoshikimate => Chorismate. 5-O-(1-Carboxyvinyl)-3-phosphoshikimate <=> Chorismate + Orthophosphate (R01714, EC 4.2.3.5). Catalysed by chorismate synthase: B5M06_11175.

## Tryptophan biosynthesis, chorismate => tryptophan (module M00023, complete in this genome)
1) Chorismate => Anthranilate. Chorismate + Ammonia <=> Anthranilate + Pyruvate + H2O (R00985, EC 4.1.3.27). Catalysed by anthranilate synthase component I: B5M06_06825; anthranilate synthase component II: B5M06_06835. Alternatively: Chorismate + L-Glutamine <=> Anthranilate + Pyruvate + L-Glutamate (R00986, EC 4.1.3.27). Catalysed by anthranilate synthase component I: B5M06_06825; anthranilate synthase component II: B5M06_06835.
2) Anthranilate => N-(5-Phospho-D-ribosyl)anthranilate. N-(5-Phospho-D-ribosyl)anthranilate + Diphosphate <=> Anthranilate + 5-Phospho-alpha-D-ribose 1-diphosphate (R01073, EC 2.4.2.18). Catalysed by anthranilate phosphoribosyltransferase: B5M06_06840.
3) N-(5-Phospho-D-ribosyl)anthranilate <=> 1-(2-Carboxyphenylamino)-1-deoxy-D-ribulose 5-phosphate (R03509, EC 5.3.1.24). Catalysed by phosphoribosylanthranilate isomerase: B5M06_02025.
4) 1-(2-Carboxyphenylamino)-1-deoxy-D-ribulose 5-phosphate => Indoleglycerol phosphate. 1-(2-Carboxyphenylamino)-1-deoxy-D-ribulose 5-phosphate <=> Indoleglycerol phosphate + CO2 + H2O (R03508, EC 4.1.1.48). Catalysed by indole-3-glycerol phosphate synthase: trpC (B5M06_06845).
5) Indoleglycerol phosphate => L-Tryptophan. L-Serine + Indoleglycerol phosphate <=> L-Tryptophan + D-Glyceraldehyde 3-phosphate + H2O (R02722, EC 4.2.1.20). Catalysed by tryptophan synthase alpha chain: B5M06_02035; tryptophan synthase beta chain: B5M06_02030.

## Ornithine biosynthesis, glutamate => ornithine (module M00028, complete in this genome)
1) L-Glutamate => N-Acetyl-L-glutamate. Acetyl-CoA + L-Glutamate <=> CoA + N-Acetyl-L-glutamate (R00259, EC 2.3.1.1). Catalysed by glutamate N-acetyltransferase / amino-acid N-acetyltransferase: B5M06_08010; amino-acid N-acetyltransferase: B5M06_11960.
2) N-Acetyl-L-glutamate => N-Acetyl-L-glutamate 5-phosphate. ATP + N-Acetyl-L-glutamate <=> ADP + N-Acetyl-L-glutamate 5-phosphate (R02649, EC 2.7.2.8). Catalysed by acetylglutamate kinase: B5M06_03260.
3) N-Acetyl-L-glutamate 5-phosphate => N-Acetyl-L-glutamate 5-semialdehyde. N-Acetyl-L-glutamate 5-semialdehyde + Orthophosphate + NADP+ <=> N-Acetyl-L-glutamate 5-phosphate + NADPH + H+ (R03443, EC 1.2.1.38). Catalysed by N-acetyl-gamma-glutamyl-phosphate reductase: B5M06_05780.
4) N-Acetyl-L-glutamate 5-semialdehyde => N-Acetylornithine. N-Acetylornithine + 2-Oxoglutarate <=> N-Acetyl-L-glutamate 5-semialdehyde + L-Glutamate (R02283, EC 2.6.1.11). Catalysed by acetylornithine/N-succinyldiaminopimelate aminotransferase: B5M06_09900.
5) N-Acetylornithine => L-Ornithine. N-Acetylornithine + H2O <=> Acetate + L-Ornithine (R00669, EC 3.5.1.16). Catalysed by acetylornithine deacetylase: B5M06_05310. Alternatively: N-Acetylornithine + L-Glutamate <=> L-Ornithine + N-Acetyl-L-glutamate (R02282, EC 2.3.1.35). Catalysed by glutamate N-acetyltransferase / amino-acid N-acetyltransferase: B5M06_08010.

## Glycolysis, core module involving three-carbon compounds (module M00002, complete in this genome)
1) Glycerone phosphate <=> D-Glyceraldehyde 3-phosphate. D-Glyceraldehyde 3-phosphate <=> Glycerone phosphate (R01015, EC 5.3.1.1). Catalysed by triosephosphate isomerase (TIM): B5M06_01740.
2) D-Glyceraldehyde 3-phosphate <=> 3-Phospho-D-glyceroyl phosphate. D-Glyceraldehyde 3-phosphate + Orthophosphate + NAD+ <=> 3-Phospho-D-glyceroyl phosphate + NADH + H+ (R01061, EC 1.2.1.12). Catalysed by glyceraldehyde 3-phosphate dehydrogenase (phosphorylating): B5M06_06050.
3) 3-Phospho-D-glyceroyl phosphate <=> 3-Phospho-D-glycerate. ATP + 3-Phospho-D-glycerate <=> ADP + 3-Phospho-D-glyceroyl phosphate (R01512, EC 2.7.2.3). Catalysed by phosphoglycerate kinase: B5M06_06385.
4) 3-Phospho-D-glycerate <=> 2-Phospho-D-glycerate. 2-Phospho-D-glycerate <=> 3-Phospho-D-glycerate (R01518, EC 5.4.2.11). Catalysed by 2,3-bisphosphoglycerate-dependent phosphoglycerate mutase: gpmA (B5M06_09135); 2,3-bisphosphoglycerate-dependent phosphoglycerate mutase: B5M06_03600.
5) 2-Phospho-D-glycerate <=> Phosphoenolpyruvate. 2-Phospho-D-glycerate <=> Phosphoenolpyruvate + H2O (R00658, EC 4.2.1.11). Catalysed by enolase 1/2/3: B5M06_10215.
6) Phosphoenolpyruvate => Pyruvate. ATP + Pyruvate <=> ADP + Phosphoenolpyruvate (R00200, EC 2.7.1.40). Catalysed by pyruvate kinase: B5M06_06030.

## Threonine biosynthesis, aspartate => homoserine => threonine (module M00018, complete in this genome)
1) L-Aspartate => 4-Phospho-L-aspartate. Reaction R00480 (B5M06_00945), as in step 1 of module M00016.
2) 4-Phospho-L-aspartate => L-Aspartate 4-semialdehyde. Reaction R02291 (B5M06_02010), as in step 2 of module M00016.
3) L-Aspartate 4-semialdehyde => L-Homoserine. L-Homoserine + NAD+ <=> L-Aspartate 4-semialdehyde + NADH + H+ (R01773, EC 1.1.1.3). Catalysed by homoserine dehydrogenase: B5M06_01905. Alternatively: L-Homoserine + NADP+ <=> L-Aspartate 4-semialdehyde + NADPH + H+ (R01775, EC 1.1.1.3). Catalysed by homoserine dehydrogenase: B5M06_01905.
4) L-Homoserine => O-Phospho-L-homoserine. ATP + L-Homoserine <=> ADP + O-Phospho-L-homoserine (R01771, EC 2.7.1.39). Catalysed by homoserine kinase type II: B5M06_08415.
5) O-Phospho-L-homoserine => L-Threonine. O-Phospho-L-homoserine + H2O <=> L-Threonine + Orthophosphate (R01466, EC 4.2.3.1). Catalysed by threonine synthase: B5M06_01900.

## Pentose phosphate pathway, non-oxidative phase, fructose-6P => ribose-5P (module M00007, complete in this genome)
1) D-Fructose 6-phosphate + D-Glyceraldehyde 3-phosphate <=> D-Erythrose 4-phosphate + D-Xylulose 5-phosphate (R01067, EC 2.2.1.1). Catalysed by transketolase: B5M06_06045.
2) D-Erythrose 4-phosphate + D-Fructose 6-phosphate <=> Sedoheptulose 7-phosphate + D-Glyceraldehyde 3-phosphate. Sedoheptulose 7-phosphate + D-Glyceraldehyde 3-phosphate <=> D-Erythrose 4-phosphate + D-Fructose 6-phosphate (R08575, EC 2.2.1.2). Catalysed by transaldolase: B5M06_03815.
3) Sedoheptulose 7-phosphate + D-Glyceraldehyde 3-phosphate <=> D-Ribose 5-phosphate + D-Xylulose 5-phosphate (R01641, EC 2.2.1.1). Catalysed by transketolase: B5M06_06045.
4) D-Xylulose 5-phosphate <=> D-Ribulose 5-phosphate. D-Ribulose 5-phosphate <=> D-Xylulose 5-phosphate (R01529, EC 5.1.3.1). Catalysed by ribulose-phosphate 3-epimerase: B5M06_06800.
5) D-Ribulose 5-phosphate <=> D-Ribose 5-phosphate. D-Ribose 5-phosphate <=> D-Ribulose 5-phosphate (R01056, EC 5.3.1.6). Catalysed by ribose 5-phosphate isomerase A: B5M06_15785.

## Serine biosynthesis, glycerate-3P => serine (module M00020, complete in this genome)
1) 3-Phospho-D-glycerate <=> 3-Phosphonooxypyruvate. 3-Phospho-D-glycerate + NAD+ <=> 3-Phosphonooxypyruvate + NADH + H+ (R01513, EC 1.1.1.95). Catalysed by D-3-phosphoglycerate dehydrogenase / 2-oxoglutarate reductase: B5M06_13975.
2) 3-Phosphonooxypyruvate <=> O-Phospho-L-serine. O-Phospho-L-serine + 2-Oxoglutarate <=> 3-Phosphonooxypyruvate + L-Glutamate (R04173, EC 2.6.1.52). Catalysed by phosphoserine aminotransferase: B5M06_12920.
3) O-Phospho-L-serine => L-Serine. O-Phospho-L-serine + H2O <=> L-Serine + Orthophosphate (R00582, EC 3.1.3.3). Catalysed by phosphoserine phosphatase: B5M06_00480.

## Phenylalanine biosynthesis, chorismate => phenylpyruvate => phenylalanine (module M00024, complete in this genome)
1) Chorismate <=> Prephenate (R01715, EC 5.4.99.5). Catalysed by chorismate mutase / prephenate dehydratase: B5M06_12915.
2) Prephenate => Phenylpyruvate. Prephenate <=> Phenylpyruvate + H2O + CO2 (R01373, EC 4.2.1.51). Catalysed by chorismate mutase / prephenate dehydratase: B5M06_12915.
3) Phenylpyruvate => L-Phenylalanine. L-Phenylalanine + 2-Oxoglutarate <=> Phenylpyruvate + L-Glutamate (R00694, EC 2.6.1.57, 2.6.1.9). Catalysed by histidinol-phosphate aminotransferase: B5M06_07870, B5M06_11800; aromatic-amino-acid transaminase: B5M06_15760.

## Tyrosine biosynthesis, chorismate => HPP => tyrosine (module M00025, complete in this genome)
1) Chorismate => Prephenate. Reaction R01715 (B5M06_12915), as in step 1 of module M00024.
2) Prephenate => 3-(4-Hydroxyphenyl)pyruvate. Prephenate + NAD+ <=> 3-(4-Hydroxyphenyl)pyruvate + CO2 + NADH + H+ (R01728, EC 1.3.1.12). Catalysed by prephenate dehydrogenase: B5M06_12910.
3) 3-(4-Hydroxyphenyl)pyruvate => L-Tyrosine. L-Tyrosine + 2-Oxoglutarate <=> 3-(4-Hydroxyphenyl)pyruvate + L-Glutamate (R00734, EC 2.6.1.57, 2.6.1.9). Catalysed by histidinol-phosphate aminotransferase: B5M06_07870, B5M06_11800; aromatic-amino-acid transaminase: B5M06_15760.

## Citrate cycle, first carbon oxidation, oxaloacetate => 2-oxoglutarate (module M00010, complete in this genome)
1) Oxaloacetate + Acetyl-CoA => Citrate. Citrate + CoA <=> Acetyl-CoA + H2O + Oxaloacetate (R00351, EC 2.3.3.1, 2.3.3.5). Catalysed by citrate synthase: B5M06_10890; 2-methylcitrate synthase: B5M06_10010.
2) Citrate => Isocitrate. Citrate <=> cis-Aconitate + H2O (R01325, EC 4.2.1.3). Catalysed by aconitate hydratase 2 / 2-methylisocitrate dehydratase: B5M06_10940. Then: Isocitrate <=> cis-Aconitate + H2O (R01900, EC 4.2.1.3). Catalysed by aconitate hydratase 2 / 2-methylisocitrate dehydratase: B5M06_10940. Alternatively: Citrate <=> Isocitrate (R01324, EC 4.2.1.3). Catalysed by aconitate hydratase 2 / 2-methylisocitrate dehydratase: B5M06_10940.
3) Isocitrate => 2-Oxoglutarate. Isocitrate + NADP+ <=> Oxalosuccinate + NADPH + H+ (R01899, EC 1.1.1.42). Catalysed by isocitrate dehydrogenase: B5M06_12360, B5M06_14415. Then: Oxalosuccinate <=> 2-Oxoglutarate + CO2 (R00268, EC 1.1.1.42). Catalysed by isocitrate dehydrogenase: B5M06_12360, B5M06_14415. Alternatively: Isocitrate + NADP+ <=> 2-Oxoglutarate + CO2 + NADPH + H+ (R00267, EC 1.1.1.42). Catalysed by isocitrate dehydrogenase: B5M06_12360, B5M06_14415.

## Proline biosynthesis, glutamate => proline (module M00015, complete in this genome)
1) L-Glutamate => L-Glutamyl 5-phosphate. ATP + L-Glutamate <=> ADP + L-Glutamyl 5-phosphate (R00239, EC 2.7.2.11). Catalysed by glutamate 5-kinase: B5M06_08075.
2) L-Glutamyl 5-phosphate => L-Glutamate 5-semialdehyde. L-Glutamate 5-semialdehyde + Orthophosphate + NADP+ <=> L-Glutamyl 5-phosphate + NADPH + H+ (R03313, EC 1.2.1.41). Catalysed by glutamate-5-semialdehyde dehydrogenase: B5M06_06395.
3) L-Glutamate 5-semialdehyde => (S)-1-Pyrroline-5-carboxylate. L-Glutamate 5-semialdehyde <=> (S)-1-Pyrroline-5-carboxylate + H2O (R03314). Non-enzymatic.
4) (S)-1-Pyrroline-5-carboxylate => L-Proline. L-Proline + NADP+ <=> (S)-1-Pyrroline-5-carboxylate + NADPH + H+ (R01251, EC 1.5.1.2). Catalysed by pyrroline-5-carboxylate reductase: B5M06_06925.

## Arginine biosynthesis, ornithine => arginine (module M00844, complete in this genome)
1) Carbamoyl phosphate + L-Ornithine => L-Citrulline. Carbamoyl phosphate + L-Ornithine <=> Orthophosphate + L-Citrulline (R01398, EC 2.1.3.3). Catalysed by ornithine carbamoyltransferase: B5M06_09895.
2) L-Citrulline + L-Aspartate => N-(L-Arginino)succinate. ATP + L-Citrulline + L-Aspartate <=> AMP + Diphosphate + N-(L-Arginino)succinate (R01954, EC 6.3.4.5). Catalysed by argininosuccinate synthase: B5M06_16305.
3) N-(L-Arginino)succinate => L-Arginine + Fumarate. N-(L-Arginino)succinate <=> Fumarate + L-Arginine (R01086, EC 4.3.2.1). Catalysed by argininosuccinate lyase: B5M06_08460.

## Cysteine biosynthesis, serine => cysteine (module M00021, complete in this genome)
1) L-Serine => O-Acetyl-L-serine. L-Serine + Acetyl-CoA <=> O-Acetyl-L-serine + CoA (R00586, EC 2.3.1.30). Catalysed by serine O-acetyltransferase: B5M06_10865.
2) O-Acetyl-L-serine + Hydrogen sulfide => L-Cysteine. O-Acetyl-L-serine + Hydrogen sulfide <=> L-Cysteine + Acetate (R00897, EC 2.5.1.47). Catalysed by cysteine synthase: B5M06_02475.

## Methionine biosynthesis, aspartate => homoserine => methionine (module M00017, partly present)
1) L-Aspartate => 4-Phospho-L-aspartate. Reaction R00480 (B5M06_00945), as in step 1 of module M00016.
2) 4-Phospho-L-aspartate => L-Aspartate 4-semialdehyde. Reaction R02291 (B5M06_02010), as in step 2 of module M00016.
3) L-Aspartate 4-semialdehyde => L-Homoserine. Reaction R01773 (B5M06_01905), as in step 3 of module M00018. Alternatively: Reaction R01775 (B5M06_01905), as in step 3 of module M00018.
4) L-Homoserine => O-Succinyl-L-homoserine. Succinyl-CoA + L-Homoserine <=> CoA + O-Succinyl-L-homoserine (R01777, EC 2.3.1.46). Catalysed by homoserine O-acetyltransferase/O-succinyltransferase: B5M06_06215.
5) O-Succinyl-L-homoserine => L-Cystathionine. Reaction R03260. No gene is listed for this step.
6) From the product of step 3: L-Homoserine => O-Phospho-L-homoserine. Reaction R01771 (B5M06_08415), as in step 4 of module M00018.
7) O-Phospho-L-homoserine => L-Cystathionine. Reaction R13363. No gene is listed for this step.
8) L-Cystathionine => L-Homocysteine. L-Cystathionine + H2O <=> L-Homocysteine + Ammonia + Pyruvate (R01286, EC 4.4.1.13). Catalysed by cysteine-S-conjugate beta-lyase: B5M06_15220.
9) L-Homocysteine => L-Methionine. 5-Methyltetrahydrofolate + L-Homocysteine <=> Tetrahydrofolate + L-Methionine (R00946, EC 2.1.1.13). Catalysed by 5-methyltetrahydrofolate--homocysteine methyltransferase: B5M06_05335, B5M06_05490. Alternatively: 5-Methyltetrahydropteroyltri-L-glutamate + L-Homocysteine <=> Tetrahydropteroyltri-L-glutamate + L-Methionine (R04405, EC 2.1.1.14). Catalysed by 5-methyltetrahydropteroyltriglutamate--homocysteine methyltransferase: B5M06_15635.

## Valine/isoleucine biosynthesis, pyruvate => valine / 2-oxobutanoate => isoleucine (module M00019, partly present)
1) Pyruvate => (S)-2-Acetolactate. (S)-2-Acetolactate + CO2 <=> 2 Pyruvate (R00226, EC 2.2.1.6). Catalysed by acetolactate synthase I/II/III large subunit: B5M06_00685; acetolactate synthase I/III small subunit: B5M06_00680.
2) (S)-2-Acetolactate <=> 3-Hydroxy-3-methyl-2-oxobutanoic acid (R05071, EC 1.1.1.86). Catalysed by ketol-acid reductoisomerase: B5M06_00675.
3) 3-Hydroxy-3-methyl-2-oxobutanoic acid => (R)-2,3-Dihydroxy-3-methylbutanoate. (R)-2,3-Dihydroxy-3-methylbutanoate + NADP+ <=> 3-Hydroxy-3-methyl-2-oxobutanoic acid + NADPH + H+ (R04440, EC 1.1.1.86). Catalysed by ketol-acid reductoisomerase: B5M06_00675.
* Alternative to steps 2-3: (S)-2-Acetolactate => (R)-2,3-Dihydroxy-3-methylbutanoate. (R)-2,3-Dihydroxy-3-methylbutanoate + NADP+ <=> (S)-2-Acetolactate + NADPH + H+ (R04439, EC 1.1.1.86). Catalysed by ketol-acid reductoisomerase: B5M06_00675.
4) (R)-2,3-Dihydroxy-3-methylbutanoate => 3-Methyl-2-oxobutanoic acid. (R)-2,3-Dihydroxy-3-methylbutanoate <=> 3-Methyl-2-oxobutanoic acid + H2O (R04441, EC 4.2.1.9). Catalysed by dihydroxy-acid dehydratase: B5M06_11665.
5) 3-Methyl-2-oxobutanoic acid <=> L-Valine. Reaction R01214. No gene is listed for this step.
6) New starting compound: 2-Oxobutanoate => (S)-2-Aceto-2-hydroxybutanoate. Pyruvate + 2-Oxobutanoate <=> (S)-2-Aceto-2-hydroxybutanoate + CO2 (R08648, EC 2.2.1.6). Catalysed by acetolactate synthase I/II/III large subunit: B5M06_00685; acetolactate synthase I/III small subunit: B5M06_00680.
7) (S)-2-Aceto-2-hydroxybutanoate <=> (R)-3-Hydroxy-3-methyl-2-oxopentanoate (R05069, EC 1.1.1.86). Catalysed by ketol-acid reductoisomerase: B5M06_00675.
8) (R)-3-Hydroxy-3-methyl-2-oxopentanoate => (R)-2,3-Dihydroxy-3-methylpentanoate. (R)-2,3-Dihydroxy-3-methylpentanoate + NADP+ <=> (R)-3-Hydroxy-3-methyl-2-oxopentanoate + NADPH + H+ (R05068, EC 1.1.1.86). Catalysed by ketol-acid reductoisomerase: B5M06_00675.
9) (R)-2,3-Dihydroxy-3-methylpentanoate => (S)-3-Methyl-2-oxopentanoic acid. (R)-2,3-Dihydroxy-3-methylpentanoate <=> (S)-3-Methyl-2-oxopentanoic acid + H2O (R05070, EC 4.2.1.9). Catalysed by dihydroxy-acid dehydratase: B5M06_11665.
10) (S)-3-Methyl-2-oxopentanoic acid <=> L-Isoleucine. Reaction R02199. No gene is listed for this step.

## Isoleucine biosynthesis, pyruvate => 2-oxobutanoate (module M00535, partly present)
1) Pyruvate => (R)-2-Methylmalate. Reaction R07399. No gene is listed for this step.
2) (R)-2-Methylmalate => 2-Methylmaleate. (R)-2-Methylmalate <=> 2-Methylmaleate + H2O (R03896, EC 4.2.1.35). Catalysed by 3-isopropylmalate/(R)-2-methylmalate dehydratase large subunit: B5M06_01990; 3-isopropylmalate/(R)-2-methylmalate dehydratase small subunit: B5M06_02000.
3) 2-Methylmaleate => D-erythro-3-Methylmalate. 2-Methylmaleate + H2O <=> D-erythro-3-Methylmalate (R03898, EC 4.2.1.35). Catalysed by 3-isopropylmalate/(R)-2-methylmalate dehydratase large subunit: B5M06_01990; 3-isopropylmalate/(R)-2-methylmalate dehydratase small subunit: B5M06_02000.
4) D-erythro-3-Methylmalate => 2-Oxobutanoate. 2-Oxobutanoate + CO2 + NADH + H+ <=> D-erythro-3-Methylmalate + NAD+ (R00994, EC 1.1.1.85). Catalysed by 3-isopropylmalate dehydrogenase: B5M06_02005.

## Formaldehyde assimilation, ribulose monophosphate pathway (module M00345, partly present)
1) D-Ribulose 5-phosphate + Formaldehyde <=> D-arabino-Hex-3-ulose 6-phosphate. Reaction R05338. No gene is listed for this step.
2) D-arabino-Hex-3-ulose 6-phosphate <=> D-Fructose 6-phosphate. Reaction R05339. No gene is listed for this step.
3) D-Fructose 6-phosphate <=> D-Fructose 1,6-bisphosphate. ATP + D-Fructose 6-phosphate <=> ADP + D-Fructose 1,6-bisphosphate (R00756, EC 2.7.1.11). Catalysed by ATP-dependent phosphofructokinase / diphosphate-dependent phosphofructokinase: B5M06_02080.
4) D-Fructose 1,6-bisphosphate <=> D-Glyceraldehyde 3-phosphate. D-Fructose 1,6-bisphosphate <=> Glycerone phosphate + D-Glyceraldehyde 3-phosphate (R01068, EC 4.1.2.13). Catalysed by fructose-bisphosphate aldolase, class II: B5M06_06025.

## Further reactions
* N-Acetyl-L-citrulline => L-Citrulline. N-Acetyl-L-citrulline + H2O <=> Acetate + L-Citrulline (R09107, EC 3.5.1.16). Catalysed by acetylornithine deacetylase: B5M06_05310.
* L-2-Amino-6-oxoheptanedioate => meso-2,6-Diaminoheptanedioate. meso-2,6-Diaminoheptanedioate + NADP+ + H2O <=> L-2-Amino-6-oxoheptanedioate + Ammonia + NADPH + H+ (R02755, EC 1.4.1.16). Catalysed by diaminopimelate dehydrogenase: B5M06_11060.
* L-Threonine => 2-Oxobutanoate. L-Threonine <=> 2-Oxobutanoate + Ammonia (R00996, EC 4.3.1.19). Catalysed by threonine dehydratase: B5M06_03790, B5M06_05385.
* L-Methionine => S-Adenosyl-L-methionine. Orthophosphate + Diphosphate + S-Adenosyl-L-methionine <=> ATP + L-Methionine + H2O (R00177, EC 2.5.1.6). Catalysed by S-adenosylmethionine synthetase: B5M06_03685.
* S-Adenosyl-L-homocysteine => S-Ribosyl-L-homocysteine. S-Adenosyl-L-homocysteine + H2O <=> S-Ribosyl-L-homocysteine + Adenine (R00194, EC 3.2.2.9). Catalysed by adenosylhomocysteine nucleosidase: B5M06_05920.
* Prephenate => L-Arogenate. Oxaloacetate + L-Arogenate <=> L-Aspartate + Prephenate (R01731, EC 2.6.1.57). Catalysed by aromatic-amino-acid transaminase: B5M06_15760.
* L-Arogenate => L-Phenylalanine. L-Arogenate <=> L-Phenylalanine + H2O + CO2 (R00691, EC 4.2.1.51). Catalysed by chorismate mutase / prephenate dehydratase: B5M06_12915.
* D-Ribose 5-phosphate => 5-Phospho-alpha-D-ribose 1-diphosphate. ATP + D-Ribose 5-phosphate <=> AMP + 5-Phospho-alpha-D-ribose 1-diphosphate (R01049, EC 2.7.6.1). Catalysed by ribose-phosphate pyrophosphokinase: B5M06_02955.
* 3-Methyl-2-oxobutanoic acid => alpha-Isopropylmalate. alpha-Isopropylmalate + CoA <=> Acetyl-CoA + 3-Methyl-2-oxobutanoic acid + H2O (R01213, EC 2.3.3.13). Catalysed by 2-isopropylmalate synthase: B5M06_00665.
* alpha-Isopropylmalate => (2R,3S)-3-Isopropylmalate. (2R,3S)-3-Isopropylmalate <=> alpha-Isopropylmalate (R10170, EC 4.2.1.33). Catalysed by 3-isopropylmalate/(R)-2-methylmalate dehydratase large subunit: B5M06_01990; 3-isopropylmalate/(R)-2-methylmalate dehydratase small subunit: B5M06_02000.
* (2R,3S)-3-Isopropylmalate => 4-Methyl-2-oxopentanoate. (2R,3S)-3-Isopropylmalate + NAD+ <=> 4-Methyl-2-oxopentanoate + CO2 + NADH + H+ (R10052, EC 1.1.1.85). Catalysed by 3-isopropylmalate dehydrogenase: B5M06_02005.
* L-Glutamate => L-Glutamine. ATP + L-Glutamate + Ammonia <=> ADP + Orthophosphate + L-Glutamine (R00253, EC 6.3.1.2). Catalysed by glutamine synthetase: B5M06_00990.
* L-Glutamine => L-Glutamate. 2 L-Glutamate + NADP+ <=> L-Glutamine + 2-Oxoglutarate + NADPH + H+ (R00114, EC 1.4.1.13). Catalysed by glutamate synthase (NADPH) large chain: B5M06_07770; glutamate synthase (NADPH) small chain: gltD (B5M06_07775).
* Glycine <=> L-Serine. 5,10-Methylenetetrahydrofolate + Glycine + H2O <=> Tetrahydrofolate + L-Serine (R00945, EC 2.1.2.1). Catalysed by glycine hydroxymethyltransferase: glyA (B5M06_11165).
* L-Serine => Pyruvate. L-Serine <=> Pyruvate + Ammonia (R00220, EC 4.3.1.19). Catalysed by threonine dehydratase: B5M06_03790, B5M06_05385.
* 2-Oxoglutarate <=> L-Glutamate. L-Alanine + 2-Oxoglutarate <=> Pyruvate + L-Glutamate (R00258, EC 2.6.1.2). Catalysed by alanine-synthesizing transaminase: B5M06_01910.
* (S)-1-Pyrroline-5-carboxylate => L-Proline. L-Proline + NAD+ <=> (S)-1-Pyrroline-5-carboxylate + NADH + H+ (R01248, EC 1.5.1.2). Catalysed by pyrroline-5-carboxylate reductase: B5M06_06925.
* O-Phospho-L-serine => L-Cysteine. O-Phospho-L-serine + Hydrogen sulfide <=> L-Cysteine + Orthophosphate (R07274, EC 2.5.1.47). Catalysed by cysteine synthase: B5M06_02475.
* L-Phenylalanine => L-Tyrosine. Tetrahydrobiopterin + L-Phenylalanine + Oxygen <=> Dihydrobiopterin + L-Tyrosine + H2O (R01795, EC 1.14.16.1). Catalysed by phenylalanine-4-hydroxylase: B5M06_09625.
* O-Acetyl-L-serine => S-Sulfo-L-cysteine. O-Acetyl-L-serine + Thiosulfate <=> S-Sulfo-L-cysteine + Acetate (R03132, EC 2.5.1.144). Catalysed by S-sulfo-L-cysteine synthase (O-acetyl-L-serine-dependent): B5M06_10110.
* L-Histidinol => L-Histidine. L-Histidinol + 2 NAD+ + H2O <=> L-Histidine + 2 NADH + 2 H+ (R01158, EC 1.1.1.23). Catalysed by histidinol dehydrogenase: B5M06_07855.

## Modules complete in this genome
* Lysine biosynthesis, DAP dehydrogenase pathway, aspartate => lysine (M00526)
* Serine biosynthesis, glycerate-3P => serine (M00020)
* Cysteine biosynthesis, serine => cysteine (M00021)
* Shikimate pathway, phosphoenolpyruvate + erythrose-4P => chorismate (M00022)
* Tryptophan biosynthesis, chorismate => tryptophan (M00023)
* Phenylalanine biosynthesis, chorismate => phenylpyruvate => phenylalanine (M00024)
* Tyrosine biosynthesis, chorismate => HPP => tyrosine (M00025)
* Histidine biosynthesis, PRPP => histidine (M00026)
* Ornithine biosynthesis, glutamate => ornithine (M00028)
* Citrate cycle, first carbon oxidation, oxaloacetate => 2-oxoglutarate (M00010)
* Glycolysis, core module involving three-carbon compounds (M00002)
* PRPP biosynthesis, ribose-5P => PRPP (M00005)
* Pentose phosphate pathway, non-oxidative phase, fructose-6P => ribose-5P (M00007)
* Proline biosynthesis, glutamate => proline (M00015)
* Lysine biosynthesis, succinyl-DAP pathway, aspartate => lysine (M00016)
* Threonine biosynthesis, aspartate => homoserine => threonine (M00018)
* Leucine biosynthesis, 2-oxoisovalerate => 2-oxoisocaproate (M00432)
* Arginine biosynthesis, ornithine => arginine (M00844)
